AGORA2 Streptococcus pneumoniae 6963 05: Peptide metabolism
Organism: Streptococcus pneumoniae 6963 05
18 reactions and 2 genes.

- L-alanyl-L-aspartate + H2O <-> L-alanine + L-aspartate in the cytosol. Hydrolysis of L-alanyl-L-aspartate (EC 3.4.11.23), encoded by SPAR124_RS08220 or SPAR124_RS04115. MetaNetX MNXR63966.
- L-alanyl-L-glutamine + H2O <-> L-alanine + L-glutamine in the cytosol. Hydrolysis of L-alanyl-L-glutamine (EC 3.4.11.23), encoded by SPAR124_RS08220 or SPAR124_RS04115. MetaNetX MNXR63967.
- L-alanyl-L-glutamate + H2O <-> L-alanine + L-glutamate in the cytosol. Hydrolysis of L-alanyl-L-glutamate (EC 3.4.11.23), encoded by SPAR124_RS08220 or SPAR124_RS04115. MetaNetX MNXR46338.
- L-alanylglycine + H2O <-> L-alanine + Glycine in the cytosol. Hydrolysis of L-alanylglycine (EC 3.4.11.23), encoded by SPAR124_RS08220 or SPAR124_RS04115. MetaNetX MNXR63968.
- L-alanyl-L-histidine + H2O <-> L-alanine + L-histidine in the cytosol. Hydrolysis of L-alanyl-L-histidine (EC 3.4.11.23), encoded by SPAR124_RS08220 or SPAR124_RS04115. MetaNetX MNXR63969.
- L-alanyl-L-leucine + H2O <-> L-alanine + L-leucine in the cytosol. Hydrolysis of L-alanyl-L-leucine (EC 3.4.11.23), encoded by SPAR124_RS08220 or SPAR124_RS04115. MetaNetX MNXR14387.
- L-alanyl-L-threonine + H2O <-> L-alanine + L-threonine in the cytosol. Hydrolysis of L-alanyl-L-threonine (EC 3.4.11.23), encoded by SPAR124_RS08220 or SPAR124_RS04115. MetaNetX MNXR80879.
- H2O + L-methionyl-L-alanine <-> L-alanine + L-methionine in the cytosol. Hydrolysis of L-methionyl-L-alanine (EC 3.4.11.23), encoded by SPAR124_RS08220 or SPAR124_RS04115. MetaNetX MNXR80876.
- Glycyl-L-methionine + H2O <-> Glycine + L-methionine in the cytosol. Hydrolysis of Glycyl-L-methionine (EC 3.4.11.23), encoded by SPAR124_RS08220 or SPAR124_RS04115. MetaNetX MNXR63965.
- Glycyl-L-asparagine + H2O <-> L-asparagine + Glycine in the cytosol. Hydrolysis of Glycyl-L-asparagine (EC 3.4.11.23), encoded by SPAR124_RS08220 or SPAR124_RS04115. MetaNetX MNXR63971.
- Glycyl-L-aspartate + H2O <-> L-aspartate + Glycine in the cytosol. Hydrolysis of Glycyl-L-aspartate (EC 3.4.11.23), encoded by SPAR124_RS08220 or SPAR124_RS04115. MetaNetX MNXR63975.
- Glycyl-L-glutamine + H2O <-> L-glutamine + Glycine in the cytosol. Hydrolysis of Glycyl-L-glutamine (EC 3.4.11.23), encoded by SPAR124_RS08220 or SPAR124_RS04115. MetaNetX MNXR63972.
- Glycyl-L-glutamate + H2O <-> L-glutamate + Glycine in the cytosol. Hydrolysis of Glycyl-L-glutamate (EC 3.4.11.23), encoded by SPAR124_RS08220 or SPAR124_RS04115. MetaNetX MNXR63973.
- Glycylleucine + H2O <-> Glycine + L-leucine in the cytosol. Hydrolysis of Glycylleucine (EC 3.4.11.2), encoded by SPAR124_RS08220 or SPAR124_RS04115. MetaNetX MNXR100349.
- Glycylphenylalanine + H2O <-> Glycine + L-phenylalanine in the cytosol. Hydrolysis of Glycylphenylalanine (EC 3.4.11.2), encoded by SPAR124_RS08220 or SPAR124_RS04115. MetaNetX MNXR100357.
- Glycylproline + H2O <-> Glycine + L-proline in the cytosol. Hydrolysis of Prolylglycine (EC 3.4.13.18), encoded by SPAR124_RS08220 or SPAR124_RS04115. MetaNetX MNXR100360.
- Glycyl-L-tyrosine + H2O <-> Glycine + L-tyrosine in the cytosol. Hydrolysis of Glycyl-L-tyrosine (EC 3.4.11.23), encoded by SPAR124_RS08220 or SPAR124_RS04115. MetaNetX MNXR29607.
- Gly-Cys + H2O -> L-cysteine + Glycine in the cytosol. Gly-Cys aminopeptidase, encoded by SPAR124_RS08220 or SPAR124_RS04115. MetaNetX MNXR29604.

Genes: SPAR124_RS08220, SPAR124_RS04115